Purine catabolism in Cutibacterium acnes HL086PA1
Subsystem of AGORA2 Cutibacterium acnes HL086PA1, a genome-scale metabolic model of Cutibacterium acnes HL086PA1, version 2.01. It holds 13 reactions and 14 genes.

1. 5aizc decarboxylase, EC 4.1.1.21
   5-amino-1-(5-phospho-D-ribosyl)imidazole-4-carboxylate + proton -> 5-amino-1-(5-phospho-D-ribosyl)imidazole + Carbon dioxide  (cytosol)
   Genes: (HMPREF9591_RS00175 and HMPREF9591_RS00170) or HMPREF9591_RS00175 or HMPREF9591_RS00170

2. 5-Hydroxyisourate amidohydrolase
   5-Hydroxyisourate + Water <-> 5-Hydroxy-2-oxo-4-ureido-2,5-dihydro-1H-imidazole-5-carboxylate + proton  (cytosol)
   Genes: HMPREF9591_RS03470 or WP_002517994.1

3. Adenosine Deaminase, EC 3.5.4.4
   Adenosine + Water + proton -> Inosine + Ammonium  (cytosol)
   Genes: HMPREF9591_RS05535 or WP_002523602.1

4. Purine-Nucleoside Phosphorylase (Inosine), EC 2.4.2.1, 2.4.2.15
   Inosine + hydrogenphosphate <-> Hypoxanthine + alpha-D-Ribose 1-phosphate  (cytosol)
   Genes: HMPREF9591_RS00265 or WP_002519602.1

5. Purine-Nucleoside Phosphorylase (Deoxyinosine), EC 2.4.2.1, 2.4.2.4
   Deoxyinosine + hydrogenphosphate <-> 2-Deoxy-D-ribose 1-phosphate + Hypoxanthine  (cytosol)
   Genes: HMPREF9591_RS00265 or WP_002519602.1

6. Purine-Nucleoside Phosphorylase (Deoxyadenosine), EC 2.4.2.1
   2-deoxyadenosine + hydrogenphosphate <-> 2-Deoxy-D-ribose 1-phosphate + Adenine  (cytosol)
   Genes: HMPREF9591_RS00265 or WP_002519602.1

7. Purine-Nucleoside Phosphorylase (Deoxyguanosine), EC 2.4.2.1, 2.4.2.4
   Deoxyguanosine + hydrogenphosphate <-> 2-Deoxy-D-ribose 1-phosphate + Guanine  (cytosol)
   Genes: HMPREF9591_RS00265 or WP_002519602.1

8. Guanine Deaminase, EC 3.5.4.3
   Guanine + Water + proton -> Ammonium + Xanthine  (cytosol)
   Genes: HMPREF9591_RS05535 or WP_002523602.1

9. Xanthine phosphoribosyltransferase, reversible, EC 2.4.2.22, 2.4.2.8
   Diphosphate + Xanthosine 5-phosphate <-> 5-Phospho-alpha-D-ribose 1-diphosphate + Xanthine  (cytosol)
   Genes: HMPREF9591_RS11070 or HMPREF9591_RS05185

10. Purine-Nucleoside Phosphorylase (Guanosine), EC 2.4.2.1, 2.4.2.15
   Guanosine + hydrogenphosphate <-> Guanine + alpha-D-Ribose 1-phosphate  (cytosol)
   Genes: HMPREF9591_RS00265 or WP_002519602.1

11. Purine nucleoside:orthophosphate ribosyltransferase
   Nebularine + hydrogenphosphate <-> Purine + alpha-D-Ribose 1-phosphate  (cytosol)
   Genes: WP_002519602.1

12. adenosine hydrolase, EC 3.2.2.8
   Adenosine + Water -> Adenine + D-ribose  (cytosol)
   Genes: WP_002519490.1 or HMPREF9591_RS06575

13. 5-Nucleotidase (IMP), EC 3.1.3.5, 3.1.3.99
   Water + IMP -> Inosine + hydrogenphosphate  (cytosol)
   Genes: HMPREF9591_RS06475 or HMPREF9591_RS06480

Genes: HMPREF9591_RS00175, HMPREF9591_RS00170, HMPREF9591_RS03470, WP_002517994.1, HMPREF9591_RS05535, WP_002523602.1, WP_002519490.1, HMPREF9591_RS06575, HMPREF9591_RS06475, HMPREF9591_RS06480, WP_002519602.1, HMPREF9591_RS00265, HMPREF9591_RS11070, HMPREF9591_RS05185